# Fatty acid metabolism - Polynucleobacter sp. TUM22923
KEGG pathway polt01212
Organism: Polynucleobacter sp. TUM22923 (Prokaryotes > Bacteria > Betaproteobacteria > Polynucleobacter)
Projected from a reference pathway through KEGG orthologs, so not all of it need apply to this organism.
Only part of this genome's gene assignments is listed here.
Class: Pathway map

## Fatty acid biosynthesis, elongation (module M00083, complete in this genome)
1) Acetyl-[acyl-carrier protein] + Malonyl-[acyl-carrier protein] => Acetoacetyl-[acp]. Acetyl-[acyl-carrier protein] + Malonyl-[acyl-carrier protein] <=> Acetoacetyl-[acp] + CO2 + Acyl-carrier protein (R04355, EC 2.3.1.179). Catalysed by 3-oxoacyl-[acyl-carrier-protein] synthase II: fabF (TUM22923_12320).
2) Acetoacetyl-[acp] => (3R)-3-Hydroxybutanoyl-[acyl-carrier protein]. Reaction R04533.
3) (3R)-3-Hydroxybutanoyl-[acyl-carrier protein] => But-2-enoyl-[acyl-carrier protein]. (3R)-3-Hydroxybutanoyl-[acyl-carrier protein] <=> But-2-enoyl-[acyl-carrier protein] + H2O (R04428, EC 4.2.1.59). Catalysed by 3-hydroxyacyl-[acyl-carrier-protein] dehydratase: fabZ (TUM22923_11120).
4) But-2-enoyl-[acyl-carrier protein] => Butyryl-[acp]. Butyryl-[acp] + NAD+ <=> But-2-enoyl-[acyl-carrier protein] + NADH + H+ (R04429, EC 1.3.1.9). Catalysed by enoyl-[acyl-carrier protein] reductase I: fabI (TUM22923_05260). Alternatively: Butyryl-[acp] + NADP+ <=> But-2-enoyl-[acyl-carrier protein] + NADPH + H+ (R04430, EC 1.3.1.10). Catalysed by enoyl-[acyl-carrier protein] reductase I: fabI.
5) Butyryl-[acp] + Malonyl-[acyl-carrier protein] => 3-Oxohexanoyl-[acp]. Butyryl-[acp] + Malonyl-[acyl-carrier protein] <=> 3-Oxohexanoyl-[acp] + CO2 + Acyl-carrier protein (R04952, EC 2.3.1.179). Catalysed by 3-oxoacyl-[acyl-carrier-protein] synthase II: fabF.
6) 3-Oxohexanoyl-[acp] => (3R)-3-Hydroxyhexanoyl-[acyl-carrier protein]. Reaction R04953.
7) (3R)-3-Hydroxyhexanoyl-[acyl-carrier protein] => trans-Hex-2-enoyl-[acp]. (3R)-3-Hydroxyhexanoyl-[acyl-carrier protein] <=> trans-Hex-2-enoyl-[acp] + H2O (R04954, EC 4.2.1.59). Catalysed by 3-hydroxyacyl-[acyl-carrier-protein] dehydratase: fabZ.
8) trans-Hex-2-enoyl-[acp] => Hexanoyl-[acp]. Hexanoyl-[acp] + NAD+ <=> trans-Hex-2-enoyl-[acp] + NADH + H+ (R04955, EC 1.3.1.9). Catalysed by enoyl-[acyl-carrier protein] reductase I: fabI. Alternatively: Hexanoyl-[acp] + NADP+ <=> trans-Hex-2-enoyl-[acp] + NADPH + H+ (R04956, EC 1.3.1.10). Catalysed by enoyl-[acyl-carrier protein] reductase I: fabI.
9) Hexanoyl-[acp] + Malonyl-[acyl-carrier protein] => 3-Oxooctanoyl-[acp]. Hexanoyl-[acp] + Malonyl-[acyl-carrier protein] <=> 3-Oxooctanoyl-[acp] + CO2 + Acyl-carrier protein (R04957, EC 2.3.1.179). Catalysed by 3-oxoacyl-[acyl-carrier-protein] synthase II: fabF.
10) 3-Oxooctanoyl-[acp] => (3R)-3-Hydroxyoctanoyl-[acyl-carrier protein]. Reaction R04536.
11) (3R)-3-Hydroxyoctanoyl-[acyl-carrier protein] => trans-Oct-2-enoyl-[acp]. (3R)-3-Hydroxyoctanoyl-[acyl-carrier protein] <=> trans-Oct-2-enoyl-[acp] + H2O (R04537, EC 4.2.1.59). Catalysed by 3-hydroxyacyl-[acyl-carrier-protein] dehydratase: fabZ.
12) trans-Oct-2-enoyl-[acp] => Octanoyl-[acp]. Octanoyl-[acp] + NAD+ <=> trans-Oct-2-enoyl-[acp] + NADH + H+ (R04958, EC 1.3.1.9). Catalysed by enoyl-[acyl-carrier protein] reductase I: fabI. Alternatively: Octanoyl-[acp] + NADP+ <=> trans-Oct-2-enoyl-[acp] + NADPH + H+ (R04959, EC 1.3.1.10). Catalysed by enoyl-[acyl-carrier protein] reductase I: fabI.
13) Octanoyl-[acp] + Malonyl-[acyl-carrier protein] => 3-Oxodecanoyl-[acp]. Octanoyl-[acp] + Malonyl-[acyl-carrier protein] <=> 3-Oxodecanoyl-[acp] + CO2 + Acyl-carrier protein (R04960, EC 2.3.1.179). Catalysed by 3-oxoacyl-[acyl-carrier-protein] synthase II: fabF.
14) 3-Oxodecanoyl-[acp] => (3R)-3-Hydroxydecanoyl-[acyl-carrier protein]. Reaction R04534.
15) (3R)-3-Hydroxydecanoyl-[acyl-carrier protein] => trans-Dec-2-enoyl-[acp]. (3R)-3-Hydroxydecanoyl-[acyl-carrier protein] <=> trans-Dec-2-enoyl-[acp] + H2O (R04535, EC 4.2.1.59). Catalysed by 3-hydroxyacyl-[acyl-carrier-protein] dehydratase: fabZ.
16) trans-Dec-2-enoyl-[acp] => Decanoyl-[acp]. Decanoyl-[acp] + NAD+ <=> trans-Dec-2-enoyl-[acp] + NADH + H+ (R04961, EC 1.3.1.9). Catalysed by enoyl-[acyl-carrier protein] reductase I: fabI. Alternatively: Decanoyl-[acp] + NADP+ <=> trans-Dec-2-enoyl-[acp] + NADPH + H+ (R04962, EC 1.3.1.10). Catalysed by enoyl-[acyl-carrier protein] reductase I: fabI.
17) Decanoyl-[acp] + Malonyl-[acyl-carrier protein] => 3-Oxododecanoyl-[acp]. Decanoyl-[acp] + Malonyl-[acyl-carrier protein] <=> 3-Oxododecanoyl-[acp] + CO2 + Acyl-carrier protein (R04963, EC 2.3.1.179). Catalysed by 3-oxoacyl-[acyl-carrier-protein] synthase II: fabF.
18) 3-Oxododecanoyl-[acp] => (3R)-3-Hydroxydodecanoyl-[acyl-carrier protein]. Reaction R04964.
19) (3R)-3-Hydroxydodecanoyl-[acyl-carrier protein] => trans-Dodec-2-enoyl-[acp]. (3R)-3-Hydroxydodecanoyl-[acyl-carrier protein] <=> trans-Dodec-2-enoyl-[acp] + H2O (R04965, EC 4.2.1.59). Catalysed by 3-hydroxyacyl-[acyl-carrier-protein] dehydratase: fabZ.
20) trans-Dodec-2-enoyl-[acp] => Dodecanoyl-[acyl-carrier protein]. Dodecanoyl-[acyl-carrier protein] + NAD+ <=> trans-Dodec-2-enoyl-[acp] + NADH + H+ (R04724, EC 1.3.1.9). Catalysed by enoyl-[acyl-carrier protein] reductase I: fabI. Alternatively: Dodecanoyl-[acyl-carrier protein] + NADP+ <=> trans-Dodec-2-enoyl-[acp] + NADPH + H+ (R04725, EC 1.3.1.10). Catalysed by enoyl-[acyl-carrier protein] reductase I: fabI.
21) Dodecanoyl-[acyl-carrier protein] + Malonyl-[acyl-carrier protein] => 3-Oxotetradecanoyl-[acp]. Dodecanoyl-[acyl-carrier protein] + Malonyl-[acyl-carrier protein] <=> 3-Oxotetradecanoyl-[acp] + CO2 + Acyl-carrier protein (R04726, EC 2.3.1.179). Catalysed by 3-oxoacyl-[acyl-carrier-protein] synthase II: fabF.
22) 3-Oxotetradecanoyl-[acp] => (3R)-3-Hydroxytetradecanoyl-[acyl-carrier protein]. Reaction R04566.
23) (3R)-3-Hydroxytetradecanoyl-[acyl-carrier protein] => trans-Tetradec-2-enoyl-[acp]. (3R)-3-Hydroxytetradecanoyl-[acyl-carrier protein] <=> trans-Tetradec-2-enoyl-[acp] + H2O (R04568, EC 4.2.1.59). Catalysed by 3-hydroxyacyl-[acyl-carrier-protein] dehydratase: fabZ.
24) trans-Tetradec-2-enoyl-[acp] => Tetradecanoyl-[acp]. Tetradecanoyl-[acp] + NAD+ <=> trans-Tetradec-2-enoyl-[acp] + NADH + H+ (R04966, EC 1.3.1.9). Catalysed by enoyl-[acyl-carrier protein] reductase I: fabI. Alternatively: Tetradecanoyl-[acp] + NADP+ <=> trans-Tetradec-2-enoyl-[acp] + NADPH + H+ (R04967, EC 1.3.1.10). Catalysed by enoyl-[acyl-carrier protein] reductase I: fabI.
25) Tetradecanoyl-[acp] + Malonyl-[acyl-carrier protein] => 3-Oxohexadecanoyl-[acp]. Tetradecanoyl-[acp] + Malonyl-[acyl-carrier protein] <=> 3-Oxohexadecanoyl-[acp] + CO2 + Acyl-carrier protein (R04968, EC 2.3.1.179). Catalysed by 3-oxoacyl-[acyl-carrier-protein] synthase II: fabF.
26) 3-Oxohexadecanoyl-[acp] => (3R)-3-Hydroxypalmitoyl-[acyl-carrier protein]. Reaction R04543.
27) (3R)-3-Hydroxypalmitoyl-[acyl-carrier protein] => trans-Hexadec-2-enoyl-[acp]. (3R)-3-Hydroxypalmitoyl-[acyl-carrier protein] <=> trans-Hexadec-2-enoyl-[acp] + H2O (R04544, EC 4.2.1.59). Catalysed by 3-hydroxyacyl-[acyl-carrier-protein] dehydratase: fabZ.
28) trans-Hexadec-2-enoyl-[acp] => Hexadecanoyl-[acp]. Hexadecanoyl-[acp] + NAD+ <=> trans-Hexadec-2-enoyl-[acp] + NADH + H+ (R04969, EC 1.3.1.9). Catalysed by enoyl-[acyl-carrier protein] reductase I: fabI. Alternatively: Hexadecanoyl-[acp] + NADP+ <=> trans-Hexadec-2-enoyl-[acp] + NADPH + H+ (R04970, EC 1.3.1.10). Catalysed by enoyl-[acyl-carrier protein] reductase I: fabI.

## Fatty acid biosynthesis, initiation (module M00082, complete in this genome)
1) Acetyl-CoA => Malonyl-CoA. ATP + Acetyl-CoA + HCO3- <=> ADP + Orthophosphate + Malonyl-CoA (R00742, EC 6.4.1.2). Catalysed by acetyl-CoA carboxylase, biotin carboxylase subunit: accC (TUM22923_02050); acetyl-CoA carboxylase carboxyl transferase subunit alpha: accA (TUM22923_07590); acetyl-CoA carboxylase carboxyl transferase subunit beta: accD (TUM22923_08830); acetyl-CoA carboxylase biotin carboxyl carrier protein: accB (TUM22923_02060).
2) Malonyl-CoA => Malonyl-[acyl-carrier protein]. Malonyl-CoA + Acyl-carrier protein <=> CoA + Malonyl-[acyl-carrier protein] (R01626, EC 2.3.1.39). Catalysed by [acyl-carrier-protein] S-malonyltransferase: fabD-1 (TUM22923_12350).
3) From the substrate of step 1: Acetyl-CoA => Acetyl-[acyl-carrier protein]. Reaction R01624.
4) Acetyl-[acyl-carrier protein] + Malonyl-[acyl-carrier protein] => Acetoacetyl-[acp]. Reaction R04355 (fabF), as in step 1 of module M00083.
Alternative to steps 3-4: Acetyl-CoA + Malonyl-[acyl-carrier protein] => Acetoacetyl-[acp]. Acetyl-CoA + Malonyl-[acyl-carrier protein] <=> Acetoacetyl-[acp] + CoA + CO2 (R10707, EC 2.3.1.180). Catalysed by 3-oxoacyl-[acyl-carrier-protein] synthase III: fabH (TUM22923_12360).

## Further reactions
Palmitoyl-CoA => trans-Hexadec-2-enoyl-CoA. Palmitoyl-CoA + FAD <=> trans-Hexadec-2-enoyl-CoA + FADH2 (R01279, EC 1.3.8.7). Catalysed by acyl-CoA dehydrogenase: TUM22923_10580.
trans-Hexadec-2-enoyl-CoA <=> (S)-3-Hydroxyhexadecanoyl-CoA. (S)-3-Hydroxyhexadecanoyl-CoA <=> trans-Hexadec-2-enoyl-CoA + H2O (R04738, EC 4.2.1.17). Catalysed by enoyl-CoA hydratase: paaF (TUM22923_01480).
Tetradecanoyl-CoA => trans-Tetradec-2-enoyl-CoA. Tetradecanoyl-CoA + FAD <=> trans-Tetradec-2-enoyl-CoA + FADH2 (R03990, EC 1.3.8.7). Catalysed by acyl-CoA dehydrogenase: TUM22923_10580.
trans-Tetradec-2-enoyl-CoA <=> (S)-3-Hydroxytetradecanoyl-CoA. (S)-3-Hydroxytetradecanoyl-CoA <=> trans-Tetradec-2-enoyl-CoA + H2O (R04740, EC 4.2.1.17). Catalysed by enoyl-CoA hydratase: paaF.
Lauroyl-CoA => 2-trans-Dodecenoyl-CoA. Lauroyl-CoA + FAD <=> 2-trans-Dodecenoyl-CoA + FADH2 (R03857, EC 1.3.8.7). Catalysed by acyl-CoA dehydrogenase: TUM22923_10580.
2-trans-Dodecenoyl-CoA <=> (S)-3-Hydroxydodecanoyl-CoA. (S)-3-Hydroxydodecanoyl-CoA <=> 2-trans-Dodecenoyl-CoA + H2O (R04170, EC 4.2.1.17). Catalysed by enoyl-CoA hydratase: paaF.
Decanoyl-CoA => trans-Dec-2-enoyl-CoA. Decanoyl-CoA + FAD <=> trans-Dec-2-enoyl-CoA + FADH2 (R04754, EC 1.3.8.7). Catalysed by acyl-CoA dehydrogenase: TUM22923_10580.
trans-Dec-2-enoyl-CoA <=> (S)-Hydroxydecanoyl-CoA. (S)-Hydroxydecanoyl-CoA <=> trans-Dec-2-enoyl-CoA + H2O (R04744, EC 4.2.1.17). Catalysed by enoyl-CoA hydratase: paaF.
Octanoyl-CoA => trans-Oct-2-enoyl-CoA. Octanoyl-CoA + FAD <=> trans-Oct-2-enoyl-CoA + FADH2 (R03777, EC 1.3.8.7). Catalysed by acyl-CoA dehydrogenase: TUM22923_10580.
trans-Oct-2-enoyl-CoA <=> (S)-3-Hydroxyoctanoyl-CoA. (S)-3-Hydroxyoctanoyl-CoA <=> trans-Oct-2-enoyl-CoA + H2O (R04746, EC 4.2.1.17). Catalysed by enoyl-CoA hydratase: paaF.
Hexanoyl-CoA => trans-Hex-2-enoyl-CoA. Hexanoyl-CoA + FAD <=> trans-Hex-2-enoyl-CoA + FADH2 (R04751, EC 1.3.8.7). Catalysed by acyl-CoA dehydrogenase: TUM22923_10580.
trans-Hex-2-enoyl-CoA <=> (S)-Hydroxyhexanoyl-CoA. (S)-Hydroxyhexanoyl-CoA <=> trans-Hex-2-enoyl-CoA + H2O (R04749, EC 4.2.1.17). Catalysed by enoyl-CoA hydratase: paaF.
Butanoyl-CoA <=> Crotonoyl-CoA. Butanoyl-CoA + FAD <=> FADH2 + Crotonoyl-CoA (R01175, EC 1.3.8.7). Catalysed by acyl-CoA dehydrogenase: TUM22923_10580.
Crotonoyl-CoA <=> (S)-3-Hydroxybutanoyl-CoA. (S)-3-Hydroxybutanoyl-CoA <=> Crotonoyl-CoA + H2O (R03026, EC 4.2.1.17). Catalysed by enoyl-CoA hydratase: paaF.
Hexadecanoic acid => Palmitoyl-CoA. ATP + Hexadecanoic acid + CoA <=> AMP + Palmitoyl-CoA + Diphosphate (R01280, EC 6.2.1.3). Catalysed by long-chain-fatty-acid---CoA ligase: fadD (TUM22923_07710).
Hexadecanoyl-[acp] => 3-Oxostearoyl-[acp]. Hexadecanoyl-[acp] + Malonyl-[acyl-carrier protein] <=> 3-Oxostearoyl-[acp] + Acyl-carrier protein + CO2 (R07762, EC 2.3.1.179). Catalysed by 3-oxoacyl-[acyl-carrier-protein] synthase II: fabF.
(3R)-3-Hydroxyoctadecanoyl-[acyl-carrier protein] => (2E)-Octadecenoyl-[acp]. (3R)-3-Hydroxyoctadecanoyl-[acyl-carrier protein] <=> (2E)-Octadecenoyl-[acp] + H2O (R07764, EC 2.3.1.-, 4.2.1.-). Catalysed by 3-hydroxyacyl-[acyl-carrier-protein] dehydratase: fabZ.
(2E)-Octadecenoyl-[acp] => Octadecanoyl-[acyl-carrier protein]. (2E)-Octadecenoyl-[acp] + NADH + H+ <=> Octadecanoyl-[acyl-carrier protein] + NAD+ (R07765, EC 1.3.1.9). Catalysed by enoyl-[acyl-carrier protein] reductase I: fabI.

## Modules complete in this genome
beta-Oxidation, acyl-CoA synthesis (M00086)
Fatty acid biosynthesis, initiation (M00082)
Fatty acid biosynthesis, elongation (M00083)
